Transport reactions in Homo sapiens (part 18 of 23)
Subsystem of Generic genome-scale metabolic model of Homo sapiens (QuantitativeBiology/ai-hackathon-humangem), a genome-scale metabolic model of Homo sapiens. It holds 4018 reactions and 538 genes.

2952. Transport of Anandamide, Diffusion (MAR10140)
   anandamide [cytosol] <-> anandamide [extracellular]
   Evidence: PMID 15979096, 15930521

2953. Transport of 5, 6-EET, Active Transport (MAR10141)
   5,6-EET [cytosol] + ATP [cytosol] + H2O [cytosol] -> 5,6-EET [extracellular] + ADP [cytosol] + H+ [cytosol] + Pi [cytosol]
   Evidence: PMID 9831619, 5555776, 23104810

2954. Transport of 5, 6-EET, Diffusion (MAR10142)
   5,6-EET [cytosol] <-> 5,6-EET [extracellular]

2955. Transport of 8, 9-EET, Diffusion (MAR10143)
   8,9-EET [cytosol] <-> 8,9-EET [extracellular]

2956. Transport of 8, 9-EET, Active Transport (MAR10144)
   8,9-EET [cytosol] + ATP [cytosol] + H2O [cytosol] -> 8,9-EET [extracellular] + ADP [cytosol] + H+ [cytosol] + Pi [cytosol]
   Evidence: PMID 9831619, 5555776, 23104810

2957. Transport of 9 (10)-Epome, Active Transport (MAR10148)
   9(10)-EpOME [cytosol] + ATP [cytosol] + H2O [cytosol] -> 9(10)-EpOME [extracellular] + ADP [cytosol] + H+ [cytosol] + Pi [cytosol]
   Evidence: PMID 9831619, 5555776, 23104810

2958. Transport of 9 (10)-Epome, Diffusion (MAR10149)
   9(10)-EpOME [cytosol] <-> 9(10)-EpOME [extracellular]

2959. Transport of 12 (13)-Epome, FATP (MAR10150)
   12(13)-EpOME [cytosol] + ATP [cytosol] + H2O [cytosol] -> 12(13)-EpOME [extracellular] + ADP [cytosol] + H+ [cytosol] + Pi [cytosol]
   Evidence: PMID 9831619, 5555776, 23104810

2960. Transport of 12 (13)-Epome, Diffusion (MAR10151)
   12(13)-EpOME [cytosol] <-> 12(13)-EpOME [extracellular]

2961. Transport of 6-Oxo-Prostaglandin F1Alpha, Intracellular (MAR10153)
   6-oxo-prostaglandin F1alpha [endoplasmic reticulum] <-> 6-oxo-prostaglandin F1alpha [cytosol]

2962. transport of 5beta-cholestane-3alpha,7alpha,12alpha,2... (cytosol to extracellular) (MAR10155)
   5beta-cholestane-3alpha,7alpha,12alpha,24s,25-pentol [cytosol] + ATP [cytosol] + H2O [cytosol] -> 5beta-cholestane-3alpha,7alpha,12alpha,24s,25-pentol [extracellular] + ADP [cytosol] + H+ [cytosol] + Pi [cytosol]
   Genes: ABCB11 or ABCC3

2963. Active Transport of 8-Dehydrocholesterol (MAR10157)
   ATP [cytosol] + H2O [cytosol] + 8-Dehydrocholesterol [cytosol] -> ADP [cytosol] + H+ [cytosol] + Pi [cytosol] + 8-Dehydrocholesterol [extracellular]

2964. Transport of 8-Dehydrocholesterol, Diffusion (MAR10158)
   8-Dehydrocholesterol [cytosol] <-> 8-Dehydrocholesterol [extracellular]

2965. Transport of Acetyl-Alanine (MAR10159)
   N-acetyl-L-alanine [cytosol] <-> N-acetyl-L-alanine [extracellular]

2966. Transport of N-Acetyl-L-Asparagine (MAR10160)
   N-acetyl-L-asparagine [cytosol] <-> N-acetyl-L-asparagine [extracellular]

2967. Transport of 6-Trans-Leukotriene B4, Active Transport (MAR10163)
   6-trans-LTB4 [cytosol] + ATP [cytosol] + H2O [cytosol] -> 6-trans-LTB4 [extracellular] + ADP [cytosol] + H+ [cytosol] + Pi [cytosol]
   Evidence: PMID 7966417

2968. Transport of Androsterone Sulfate (MAR10169)
   androsterone sulfate [cytosol] <-> androsterone sulfate [extracellular]
   Evidence: PMID 20649839, 16317684

2969. Transport of 5, 12, 20-Trihete, Active Transport (MAR10170)
   5,12,20-TriHETE [cytosol] + ATP [cytosol] + H2O [cytosol] -> 5,12,20-TriHETE [extracellular] + ADP [cytosol] + H+ [cytosol] + Pi [cytosol]
   Evidence: PMID 7966417

2970. Transport of Leukotriene B5, Active Transport (MAR10172)
   ATP [cytosol] + H2O [cytosol] + leukotriene B5 [cytosol] -> ADP [cytosol] + H+ [cytosol] + leukotriene B5 [extracellular] + Pi [cytosol]
   Evidence: PMID 7966417

2971. Intracellular Transport of Cortisone (MAR10175)
   cortisone [endoplasmic reticulum] <-> cortisone [cytosol]
   Evidence: PMID 20649839, 16317684

2972. Extracellular Transport of Cortisone (MAR10174)
   cortisone [cytosol] <-> cortisone [extracellular]
   Evidence: PMID 20649839, 16317684

2973. Transport of dodecanedioic acid by FATP (MAR10176)
   ATP [cytosol] + H2O [cytosol] + dodecanedioic acid [cytosol] -> ADP [cytosol] + H+ [cytosol] + Pi [cytosol] + dodecanedioic acid [extracellular]
   Evidence: PMID 24653705, 9831619, 5555776, 23104810

2974. Transport of dodecanedioic acid by Diffusion (MAR10177)
   dodecanedioic acid [cytosol] <-> dodecanedioic acid [extracellular]

2975. Transport of N-Formimidoyl-L-Glutamate (MAR10355)
   N-formimino-L-glutamate [cytosol] <-> N-formimino-L-glutamate [extracellular]

2976. Transport of Galactitol (MAR10356)
   galactitol [cytosol] <-> galactitol [extracellular]

2977. Transport of Glycerol-2-Phosphate (MAR10359)
   2 H+ [cytosol] + Glycerol 2-Phosphate [cytosol] <-> 2 H+ [extracellular] + Glycerol 2-Phosphate [extracellular]

2978. Transport of Hexadecanediocacid by FATP (MAR10368)
   ATP [cytosol] + H2O [cytosol] + Hexadecanediocacid [cytosol] -> ADP [cytosol] + H+ [cytosol] + Pi [cytosol] + Hexadecanediocacid [extracellular]
   Evidence: PMID 24653705, 9831619, 5555776, 23104810

2979. Transport of Hexadecanediocacid by Diffusion (MAR10369)
   Hexadecanediocacid [cytosol] <-> Hexadecanediocacid [extracellular]
   Evidence: PMID 10331655, 11478366

2980. Transport of Homogentisate (MAR10370)
   homogentisate [cytosol] <-> homogentisate [extracellular]

2981. Transport of Homocitrulline (MAR10372)
   Homocitrulline [cytosol] <-> Homocitrulline [extracellular]

2982. transport of 3-(3-Hydroxy-Phenyl)Propionate (cytosol to extracellular) (MAR10373)
   H+ [extracellular] + 3-(3-Hydroxy-Phenyl)Propionate [extracellular] <-> H+ [cytosol] + 3-(3-Hydroxy-Phenyl)Propionate [cytosol]
   Evidence: PMID 15479001, 12663291, 12739169

2983. Transport of Hexanoate, Peroxisome (MAR10376)
   hexanoyl-CoA [peroxisome] <-> hexanoyl-CoA [cytosol]

2984. transport of hexanoyl-CoA (cytosol to mitochondria) (MAR00169)
   hexanoyl-CoA [cytosol] <-> hexanoyl-CoA [mitochondria]
   Genes: DBI

2985. Transport of Hexanoate, Cytosol (MAR10375)
   hexanoyl-CoA [cytosol] <-> hexanoyl-CoA [extracellular]

2986. Transport of W-Carboxy Leukotriene B4, Active Transport (MAR10380)
   20-COOH-LTB4 [cytosol] + ATP [cytosol] + H2O [cytosol] -> 20-COOH-LTB4 [extracellular] + ADP [cytosol] + H+ [cytosol] + Pi [cytosol]
   Evidence: PMID 7966417

2987. Transport of W-Hydroxyl Leukotriene B4, Intracellular Transport (MAR10382)
   20-OH-LTB4 [endoplasmic reticulum] + ATP [endoplasmic reticulum] + H2O [endoplasmic reticulum] -> 20-OH-LTB4 [cytosol] + ADP [endoplasmic reticulum] + H+ [endoplasmic reticulum] + Pi [endoplasmic reticulum]
   Evidence: PMID 7966417

2988. Transport of W-Hydroxyl Leukotriene B4, Active Transport (MAR10381)
   20-OH-LTB4 [cytosol] + ATP [cytosol] + H2O [cytosol] -> 20-OH-LTB4 [extracellular] + ADP [cytosol] + H+ [cytosol] + Pi [cytosol]
   Evidence: PMID 7966417

2989. Transport of L-Pipecolic Acid by Sodium Symport, Extracellular (MAR10384)
   L-pipecolate [cytosol] + Na+ [cytosol] <-> L-pipecolate [extracellular] + Na+ [extracellular]
   Evidence: PMID 7464982

2990. Transport of L-Pipecolic Acid by Sodium Symport, Intracellular (MAR10385)
   L-pipecolate [cytosol] + Na+ [cytosol] <-> L-pipecolate [peroxisome] + Na+ [peroxisome]
   Evidence: PMID 7464982

2991. Transport of Lathosterol, Energy Dependant (MAR10386)
   ATP [cytosol] + H2O [cytosol] + lathosterol [cytosol] -> ADP [cytosol] + H+ [cytosol] + lathosterol [extracellular] + Pi [cytosol]

2992. Transport of Lathosterol, Diffusion (MAR10387)
   lathosterol [cytosol] <-> lathosterol [extracellular]

2993. Transport of (R)-Mevalonate (MAR10388)
   (R)-mevalonate [cytosol] <-> (R)-mevalonate [extracellular]
   Evidence: PMID 3643925

2994. Transport of Myo-Inositol 1-Phosphate, Proton Symport (MAR10389)
   H+ [extracellular] + inositol-1-phosphate [extracellular] <-> H+ [cytosol] + inositol-1-phosphate [cytosol]
   Evidence: PMID 8145081

2995. transport of inositol-1-phosphate (cytosol to nucleus) (MAR08842)
   inositol-1-phosphate [cytosol] <-> inositol-1-phosphate [nucleus]

2996. Transport of N- (Omega)-Hydroxyarginine, Diffusion (MAR10391)
   N-(omega)-hydroxyarginine [cytosol] <-> N-(omega)-hydroxyarginine [extracellular]

2997. Transport of Phenylacetate by Diffusion (MAR10393)
   phenylacetate [cytosol] <-> phenylacetate [extracellular]

2998. Transport of Erythro-5-Hydroxy-L-Lysinium, Diffusion (MAR10394)
   L-hydroxylysine [cytosol] <-> L-hydroxylysine [extracellular]

2999. Transport of O-Phospho-L-Serine, Diffusion (MAR10396)
   3-phosphoserine [cytosol] <-> 3-phosphoserine [extracellular]

3000. Transport of L-Saccharopinate, Intracellular (MAR10397)
   saccharopine [cytosol] <-> saccharopine [mitochondria]

3001. Transport of L-Saccharopinate, Extracellular (MAR10398)
   saccharopine [cytosol] <-> saccharopine [extracellular]

3002. Transport of Sebacic Acid by Diffusion (MAR10399)
   sebacic acid [cytosol] <-> sebacic acid [extracellular]
   Evidence: PMID 20086080, 16829065, 19801636, 10446294

3003. Transport of suberic acid by Diffusion (MAR10400)
   suberic acid [cytosol] <-> suberic acid [extracellular]
   Evidence: PMID 20086080, 16829065, 19801636, 10446294

3004. Transport of Cis-5, 8-Tetradecadienoic Acid, Active Transport (MAR10401)
   ATP [cytosol] + H2O [cytosol] + cia-5,8, tetradecadienoic acid [cytosol] -> ADP [cytosol] + H+ [cytosol] + Pi [cytosol] + cia-5,8, tetradecadienoic acid [extracellular]
   Evidence: PMID 24653705, 9831619, 5555776, 23104810

3005. Transport of Cis-5, 8-Tetradecadienoic Acid, Diffusion (MAR10402)
   cia-5,8, tetradecadienoic acid [cytosol] <-> cia-5,8, tetradecadienoic acid [extracellular]

3006. Transport of L-Threonate by Active Transport (MAR10404)
   ATP [cytosol] + H2O [cytosol] + threonate [cytosol] -> ADP [cytosol] + H+ [cytosol] + Pi [cytosol] + threonate [extracellular]
   Evidence: PMID 10420182

3007. Transport of Urocanate (MAR10408)
   urocanate [cytosol] <-> urocanate [extracellular]

3008. Transport of W-Hydroxyl Arachidonic Acid, Intracellular (MAR10411)
   20-HETE [endoplasmic reticulum] + ATP [endoplasmic reticulum] + H2O [endoplasmic reticulum] -> 20-HETE [cytosol] + ADP [endoplasmic reticulum] + H+ [endoplasmic reticulum] + Pi [endoplasmic reticulum]
   Evidence: PMID 24653705, 9831619, 5555776, 23104810

3009. Transport of Acetyl Isoleucine, Intracellular (MAR10413)
   Acetyl Isoleucine (Chemspider Id: 9964364) [mitochondria] <-> Acetyl Isoleucine (Chemspider Id: 9964364) [cytosol]

3010. Transport of Acetyl Isoleucine, Extracellular (MAR10414)
   Acetyl Isoleucine (Chemspider Id: 9964364) [cytosol] <-> Acetyl Isoleucine (Chemspider Id: 9964364) [extracellular]

3011. Transport of Acetyl Leucine, Intracellular (MAR10417)
   N-Acetylleucine [mitochondria] <-> N-Acetylleucine [cytosol]

3012. Transport of Acetyl Leucine, Extracellular (MAR10418)
   N-Acetylleucine [cytosol] <-> N-Acetylleucine [extracellular]

3013. Transport of Acetyl Homoserine, Intracellular (MAR10420)
   Acetylhomoserine [mitochondria] <-> Acetylhomoserine [cytosol]

3014. Transport of Acetyl Homoserine, Extracellular (MAR10421)
   Acetylhomoserine [cytosol] <-> Acetylhomoserine [extracellular]

3015. Transport of Estriol (MAR10425)
   ATP [cytosol] + estriol [cytosol] + H2O [cytosol] -> ADP [cytosol] + estriol [extracellular] + H+ [cytosol] + Pi [cytosol]
   Evidence: PMID 19489700

3016. Intracellular Transport of lysophosphatidic acid (MAR10456)
   lysophosphatidic acid [peroxisome] <-> lysophosphatidic acid [cytosol]

3017. Indole Uptake into the Liver (MAR10463)
   Indole [extracellular] -> Indole [cytosol]
   Evidence: PMID 21343587

3018. P-Cresol Uptake into the Liver (MAR10465)
   P-Cresol [extracellular] -> P-Cresol [cytosol]
   Evidence: PMID 21343587

3019. Secretion of P-Cresol Sulfate (MAR10466)
   P-Cresol Sulfate [cytosol] <-> P-Cresol Sulfate [extracellular]
   Evidence: PMID 21343587

3020. 3-hydroxycinnamic acid Uptake (MAR10468)
   3-hydroxycinnamic acid [extracellular] <-> 3-hydroxycinnamic acid [cytosol]
   Evidence: PMID 12904817, 12663291

3021. Transport of Metanephrine (MAR10480)
   L-metanephrine [extracellular] <-> L-metanephrine [cytosol]
   Evidence: PMID 24870542

3022. Transport of Trehalose, Reversible (MAR10481)
   trehalose [extracellular] <-> trehalose [cytosol]
   Evidence: PMID 12065209

3023. Transport of 16Alpha-Hydroxyestrone (MAR10482)
   16alpha-hydroxyestrone [cytosol] <-> 16alpha-hydroxyestrone [extracellular]
   Evidence: PMID 24870542

3024. Transport of Maltotetraose, Reversible (MAR10484)
   maltotetraose [extracellular] <-> maltotetraose [cytosol]
   Evidence: PMID 24870542

3025. Transport of 6,7-Dihydrobiopterin (MAR10488)
   dihydrobiopterin [cytosol] <-> dihydrobiopterin [extracellular]
   Evidence: PMID 24870542

3026. Transport of AlaArgCys, Extracellular (MAR10739)
   H+ [extracellular] + Alanyl-Arginyl-Cysteine [extracellular] <-> H+ [cytosol] + Alanyl-Arginyl-Cysteine [cytosol]
   Genes: SLC15A1 or SLC15A2

3027. Transport of AlaArgGly, Extracellular (MAR10740)
   H+ [extracellular] + Alanyl-Arginyl-Glycine [extracellular] <-> H+ [cytosol] + Alanyl-Arginyl-Glycine [cytosol]
   Genes: SLC15A1 or SLC15A2

3028. Transport of AlaAsnLeu, Extracellular (MAR10741)
   H+ [extracellular] + Alanyl-Asparaginyl-Leucine [extracellular] <-> H+ [cytosol] + Alanyl-Asparaginyl-Leucine [cytosol]
   Genes: SLC15A1 or SLC15A2

3029. Transport of AlaGlyLys, Extracellular (MAR10742)
   H+ [extracellular] + Alanyl-Glycyl-Lysine [extracellular] <-> H+ [cytosol] + Alanyl-Glycyl-Lysine [cytosol]
   Genes: SLC15A1 or SLC15A2

3030. Transport of AlaHisAla, Extracellular (MAR10743)
   H+ [extracellular] + Alanyl-Histidyl-Alanine [extracellular] <-> H+ [cytosol] + Alanyl-Histidyl-Alanine [cytosol]
   Genes: SLC15A1 or SLC15A2

3031. Transport of AlaLysThr, Extracellular (MAR10744)
   H+ [extracellular] + Alanyl-Lysine-Threonine [extracellular] <-> H+ [cytosol] + Alanyl-Lysine-Threonine [cytosol]
   Genes: SLC15A1 or SLC15A2

3032. Transport of ArgAlaAla, Extracellular (MAR10745)
   H+ [extracellular] + Arginyl-Alanyl-Alanine [extracellular] <-> H+ [cytosol] + Arginyl-Alanyl-Alanine [cytosol]
   Genes: SLC15A1 or SLC15A2

3033. Transport of ArgAlaPhe, Extracellular (MAR10746)
   H+ [extracellular] + Arginyl-Alanine-Phenylalanine [extracellular] <-> H+ [cytosol] + Arginyl-Alanine-Phenylalanine [cytosol]
   Genes: SLC15A1 or SLC15A2

3034. Transport of ArgAlaThr, Extracellular (MAR10747)
   H+ [extracellular] + Arginyl-Alanyl-Threonine [extracellular] <-> H+ [cytosol] + Arginyl-Alanyl-Threonine [cytosol]
   Genes: SLC15A1 or SLC15A2

3035. Transport of ArgArg, Extracellular (MAR10748)
   H+ [extracellular] + Arginyl-Arginine [extracellular] <-> H+ [cytosol] + Arginyl-Arginine [cytosol]
   Genes: SLC15A1 or SLC15A2

3036. Transport of ArgArgLys, Extracellular (MAR10749)
   H+ [extracellular] + Arginyl-Arginyl-Lysine [extracellular] <-> H+ [cytosol] + Arginyl-Arginyl-Lysine [cytosol]
   Genes: SLC15A1 or SLC15A2

3037. Transport of ArgArgMet, Extracellular (MAR10750)
   H+ [extracellular] + Arginyl-Arginyl-Metheonine [extracellular] <-> H+ [cytosol] + Arginyl-Arginyl-Metheonine [cytosol]
   Genes: SLC15A1 or SLC15A2

3038. Transport of ArgCysGly, Extracellular (MAR10751)
   H+ [extracellular] + Arginyl-Cystinyl-Glycine [extracellular] <-> H+ [cytosol] + Arginyl-Cystinyl-Glycine [cytosol]
   Genes: SLC15A1 or SLC15A2

3039. Transport of ArgCysSer, Extracellular (MAR10752)
   H+ [extracellular] + Arginyl-Cystinyl-Serine [extracellular] <-> H+ [cytosol] + Arginyl-Cystinyl-Serine [cytosol]
   Genes: SLC15A1 or SLC15A2

3040. Transport of ArgGluGlu, Extracellular (MAR10753)
   H+ [extracellular] + Arginyl-Glutamyl-Glutamate [extracellular] <-> H+ [cytosol] + Arginyl-Glutamyl-Glutamate [cytosol]
   Genes: SLC15A1 or SLC15A2

3041. Transport of ArgGluPro, Extracellular (MAR10754)
   H+ [extracellular] + Arginyl-Glutamyl-Proline [extracellular] <-> H+ [cytosol] + Arginyl-Glutamyl-Proline [cytosol]
   Genes: SLC15A1 or SLC15A2

3042. Transport of ArgGlyGly, Extracellular (MAR10755)
   H+ [extracellular] + Arginyl-Glycyl-Glycine [extracellular] <-> H+ [cytosol] + Arginyl-Glycyl-Glycine [cytosol]
   Genes: SLC15A1 or SLC15A2

3043. Transport of ArgHisThr, Extracellular (MAR10756)
   H+ [extracellular] + Arginyl-Histidyl-Threonine [extracellular] <-> H+ [cytosol] + Arginyl-Histidyl-Threonine [cytosol]
   Genes: SLC15A1 or SLC15A2

3044. Transport of ArgLeuPhe, Extracellular (MAR10757)
   H+ [extracellular] + Arginyl-Leucyl-Phenylalanine [extracellular] <-> H+ [cytosol] + Arginyl-Leucyl-Phenylalanine [cytosol]
   Genes: SLC15A1 or SLC15A2

3045. Transport of ArgLysAsp, Extracellular (MAR10758)
   H+ [extracellular] + Arginyl-Lysyl-Aspartate [extracellular] <-> H+ [cytosol] + Arginyl-Lysyl-Aspartate [cytosol]
   Genes: SLC15A1 or SLC15A2

3046. Transport of ArgPheArg, Extracellular (MAR10759)
   H+ [extracellular] + Arginyl-Phenylalanine-Arginine [extracellular] <-> H+ [cytosol] + Arginyl-Phenylalanine-Arginine [cytosol]
   Genes: SLC15A1 or SLC15A2

3047. Transport of ArgProMet, Extracellular (MAR10760)
   H+ [extracellular] + Arginyl-Prolyl-Methionine [extracellular] <-> H+ [cytosol] + Arginyl-Prolyl-Methionine [cytosol]
   Genes: SLC15A1 or SLC15A2

3048. Transport of ArgProThr, Extracellular (MAR10761)
   H+ [extracellular] + Arginyl-Prolyl-Threonine [extracellular] <-> H+ [cytosol] + Arginyl-Prolyl-Threonine [cytosol]
   Genes: SLC15A1 or SLC15A2

3049. Transport of ArgSerSer, Extracellular (MAR10762)
   H+ [extracellular] + Arginyl-Seryl-Serine [extracellular] <-> H+ [cytosol] + Arginyl-Seryl-Serine [cytosol]
   Genes: SLC15A1 or SLC15A2

3050. Transport of ArgTyrVal, Extracellular (MAR10763)
   H+ [extracellular] + Arginyl-Tyrosyl-Valine [extracellular] <-> H+ [cytosol] + Arginyl-Tyrosyl-Valine [cytosol]
   Genes: SLC15A1 or SLC15A2

3051. Transport of ArgValCys, Extracellular (MAR10764)
   H+ [extracellular] + Arginyl-Valyl-Cysteine [extracellular] <-> H+ [cytosol] + Arginyl-Valyl-Cysteine [cytosol]
   Genes: SLC15A1 or SLC15A2

3052. Transport of ArgValTrp, Extracellular (MAR10765)
   H+ [extracellular] + Arginyl-Valyl-Tryptophan [extracellular] <-> H+ [cytosol] + Arginyl-Valyl-Tryptophan [cytosol]
   Genes: SLC15A1 or SLC15A2

3053. Transport of AsnAsnArg, Extracellular (MAR10766)
   H+ [extracellular] + Asparaginyl-Asparaginyl-Arginine [extracellular] <-> H+ [cytosol] + Asparaginyl-Asparaginyl-Arginine [cytosol]
   Genes: SLC15A1 or SLC15A2

3054. Transport of AsnCysCys, Extracellular (MAR10767)
   H+ [extracellular] + Asparaginyl-Cysteinyl-Cysteine [extracellular] <-> H+ [cytosol] + Asparaginyl-Cysteinyl-Cysteine [cytosol]
   Genes: SLC15A1 or SLC15A2

3055. Transport of AsnMetPro, Extracellular (MAR10768)
   H+ [extracellular] + Asparaginyl-Methionyl-Proline [extracellular] <-> H+ [cytosol] + Asparaginyl-Methionyl-Proline [cytosol]
   Genes: SLC15A1 or SLC15A2

3056. Transport of AsnPheAsp, Extracellular (MAR10769)
   H+ [extracellular] + Asparaginyl-Phenylalanyl-Aspartate [extracellular] <-> H+ [cytosol] + Asparaginyl-Phenylalanyl-Aspartate [cytosol]
   Genes: SLC15A1 or SLC15A2

3057. Transport of AsnPheCys, Extracellular (MAR10770)
   H+ [extracellular] + Asparaginyl-Phenylalanyl-Cysteine [extracellular] <-> H+ [cytosol] + Asparaginyl-Phenylalanyl-Cysteine [cytosol]
   Genes: SLC15A1 or SLC15A2

3058. Transport of AsnTyrGly, Extracellular (MAR10771)
   H+ [extracellular] + Asparaginyl-Tyrosyl-Glycine [extracellular] <-> H+ [cytosol] + Asparaginyl-Tyrosyl-Glycine [cytosol]
   Genes: SLC15A1 or SLC15A2

3059. Transport of AsnTyrPhe, Extracellular (MAR10772)
   H+ [extracellular] + Asparaginyl-Tyrosyl-Phenylalanine [extracellular] <-> H+ [cytosol] + Asparaginyl-Tyrosyl-Phenylalanine [cytosol]
   Genes: SLC15A1 or SLC15A2

3060. Transport of AsnTyrThr, Extracellular (MAR10773)
   H+ [extracellular] + Asparaginyl-Tyrosyl-Threonine [extracellular] <-> H+ [cytosol] + Asparaginyl-Tyrosyl-Threonine [cytosol]
   Genes: SLC15A1 or SLC15A2

3061. Transport of AspAlaArg, Extracellular (MAR10774)
   H+ [extracellular] + Aspartyl-Alanyl-Arginine [extracellular] <-> H+ [cytosol] + Aspartyl-Alanyl-Arginine [cytosol]
   Genes: SLC15A1 or SLC15A2

3062. Transport of AspAsnGlu, Extracellular (MAR10775)
   H+ [extracellular] + Aspartyl-Asparaginyl-Glutamate [extracellular] <-> H+ [cytosol] + Aspartyl-Asparaginyl-Glutamate [cytosol]
   Genes: SLC15A1 or SLC15A2

3063. Transport of AspGlu, Extracellular (MAR10776)
   H+ [extracellular] + Aspartyl-Glutamate [extracellular] <-> H+ [cytosol] + Aspartyl-Glutamate [cytosol]
   Genes: SLC15A1 or SLC15A2

3064. Transport of AspGluPro, Extracellular (MAR10777)
   H+ [extracellular] + Aspartyl-Glutamyl-Proline [extracellular] <-> H+ [cytosol] + Aspartyl-Glutamyl-Proline [cytosol]
   Genes: SLC15A1 or SLC15A2

3065. Transport of AspGluTrp, Extracellular (MAR10778)
   H+ [extracellular] + Aspartyl-Glutamyl-Tryptophan [extracellular] <-> H+ [cytosol] + Aspartyl-Glutamyl-Tryptophan [cytosol]
   Genes: SLC15A1 or SLC15A2

3066. Transport of AspHisCys, Extracellular (MAR10779)
   H+ [extracellular] + Aspartyl-Histidyl-Cysteine [extracellular] <-> H+ [cytosol] + Aspartyl-Histidyl-Cysteine [cytosol]
   Genes: SLC15A1 or SLC15A2

3067. Transport of AspHisPro, Extracellular (MAR10780)
   H+ [extracellular] + Aspartyl-Histidyl-Proline [extracellular] <-> H+ [cytosol] + Aspartyl-Histidyl-Proline [cytosol]
   Genes: SLC15A1 or SLC15A2

3068. Transport of AspLysGlu, Extracellular (MAR10781)
   H+ [extracellular] + Aspartyl-Lysyl-Glutamate [extracellular] <-> H+ [cytosol] + Aspartyl-Lysyl-Glutamate [cytosol]
   Genes: SLC15A1 or SLC15A2

3069. Transport of AspLysHis, Extracellular (MAR10782)
   H+ [extracellular] + Aspartyl-Lysyl-Histidine [extracellular] <-> H+ [cytosol] + Aspartyl-Lysyl-Histidine [cytosol]
   Genes: SLC15A1 or SLC15A2

3070. Transport of AspMetAsp, Extracellular (MAR10783)
   H+ [extracellular] + Aspartyl-Methionyl-Aspartate [extracellular] <-> H+ [cytosol] + Aspartyl-Methionyl-Aspartate [cytosol]
   Genes: SLC15A1 or SLC15A2

3071. Transport of AspProLys, Extracellular (MAR10784)
   H+ [extracellular] + Aspartyl-Prolyl-Lysine [extracellular] <-> H+ [cytosol] + Aspartyl-Prolyl-Lysine [cytosol]
   Genes: SLC15A1 or SLC15A2

3072. Transport of AspValAsn, Extracellular (MAR10785)
   H+ [extracellular] + Aspartyl-Valyl-Asparagine [extracellular] <-> H+ [cytosol] + Aspartyl-Valyl-Asparagine [cytosol]
   Genes: SLC15A1 or SLC15A2

3073. Transport of CysAsnMet, Extracellular (MAR10786)
   H+ [extracellular] + Cystyl-Asparaginyl-Methionine [extracellular] <-> H+ [cytosol] + Cystyl-Asparaginyl-Methionine [cytosol]
   Genes: SLC15A1 or SLC15A2

3074. Transport of CysAspPhe, Extracellular (MAR10787)
   H+ [extracellular] + Cystyl-Aspartyl-Phenylalanine [extracellular] <-> H+ [cytosol] + Cystyl-Aspartyl-Phenylalanine [cytosol]
   Genes: SLC15A1 or SLC15A2

3075. Transport of CysCys, Extracellular (MAR10788)
   H+ [extracellular] + Cystyl-Cysteine [extracellular] <-> H+ [cytosol] + Cystyl-Cysteine [cytosol]
   Genes: SLC15A1 or SLC15A2

3076. Transport of CysGlnMet, Extracellular (MAR10789)
   H+ [extracellular] + Cystyl-Glutaminyl-Methionine [extracellular] <-> H+ [cytosol] + Cystyl-Glutaminyl-Methionine [cytosol]
   Genes: SLC15A1 or SLC15A2

3077. Transport of CysGluHis, Extracellular (MAR10790)
   H+ [extracellular] + Cystyl-Glutamyl-Histidine [extracellular] <-> H+ [cytosol] + Cystyl-Glutamyl-Histidine [cytosol]
   Genes: SLC15A1 or SLC15A2

3078. Transport of CysGluTrp, Extracellular (MAR10791)
   H+ [extracellular] + Cystyl-Glutamyl-Tryptophan [extracellular] <-> H+ [cytosol] + Cystyl-Glutamyl-Tryptophan [cytosol]
   Genes: SLC15A1 or SLC15A2

3079. Transport of CysLeuThr, Extracellular (MAR10792)
   H+ [extracellular] + Cystyl-Leucyl-Threonine [extracellular] <-> H+ [cytosol] + Cystyl-Leucyl-Threonine [cytosol]
   Genes: SLC15A1 or SLC15A2

3080. Transport of CysSerMet, Extracellular (MAR10793)
   H+ [extracellular] + Cystyl-Seryl-Methionine [extracellular] <-> H+ [cytosol] + Cystyl-Seryl-Methionine [cytosol]
   Genes: SLC15A1 or SLC15A2

3081. Transport of CysTyrAsn, Extracellular (MAR10794)
   H+ [extracellular] + Cystyl-Tyrosyl-Asparagine [extracellular] <-> H+ [cytosol] + Cystyl-Tyrosyl-Asparagine [cytosol]
   Genes: SLC15A1 or SLC15A2

3082. Transport of GlnAsnGln, Extracellular (MAR10795)
   H+ [extracellular] + Glutaminyl-Asparaginyl-Glutamine [extracellular] <-> H+ [cytosol] + Glutaminyl-Asparaginyl-Glutamine [cytosol]
   Genes: SLC15A1 or SLC15A2

3083. Transport of GlnHisHis, Extracellular (MAR10796)
   H+ [extracellular] + Glutaminyl-Histidyl-Histidine [extracellular] <-> H+ [cytosol] + Glutaminyl-Histidyl-Histidine [cytosol]
   Genes: SLC15A1 or SLC15A2

3084. Transport of GlnHisLys, Extracellular (MAR10797)
   H+ [extracellular] + Glutaminyl-Histidyl-Lysine [extracellular] <-> H+ [cytosol] + Glutaminyl-Histidyl-Lysine [cytosol]
   Genes: SLC15A1 or SLC15A2

3085. Transport of GlnLysLys, Extracellular (MAR10798)
   H+ [extracellular] + Glutaminyl-Lysyl-Lysine [extracellular] <-> H+ [cytosol] + Glutaminyl-Lysyl-Lysine [cytosol]
   Genes: SLC15A1 or SLC15A2

3086. Transport of GlnLysTrp, Extracellular (MAR10799)
   H+ [extracellular] + Glutaminyl-Lysyl-Tryptophan [extracellular] <-> H+ [cytosol] + Glutaminyl-Lysyl-Tryptophan [cytosol]
   Genes: SLC15A1 or SLC15A2

3087. Transport of GlnProGlu, Extracellular (MAR10800)
   H+ [extracellular] + Glutaminyl-Prolyl-Glutamate [extracellular] <-> H+ [cytosol] + Glutaminyl-Prolyl-Glutamate [cytosol]
   Genes: SLC15A1 or SLC15A2

3088. Transport of GlnTrpGlu, Extracellular (MAR10801)
   H+ [extracellular] + Glutaminyl-Tryptophanyl-Glutamate [extracellular] <-> H+ [cytosol] + Glutaminyl-Tryptophanyl-Glutamate [cytosol]
   Genes: SLC15A1 or SLC15A2

3089. Transport of GlnTyrLeu, Extracellular (MAR10802)
   H+ [extracellular] + Glutaminyl-Tyrosyl-Leucine [extracellular] <-> H+ [cytosol] + Glutaminyl-Tyrosyl-Leucine [cytosol]
   Genes: SLC15A1 or SLC15A2

3090. Transport of GluArgLeu, Extracellular (MAR10803)
   H+ [extracellular] + Glutamyl-Arginyl-Leucine [extracellular] <-> H+ [cytosol] + Glutamyl-Arginyl-Leucine [cytosol]
   Genes: SLC15A1 or SLC15A2

3091. Transport of GluAsnLeu, Extracellular (MAR10804)
   H+ [extracellular] + Glutamyl-Asparaginyl-Leucine [extracellular] <-> H+ [cytosol] + Glutamyl-Asparaginyl-Leucine [cytosol]
   Genes: SLC15A1 or SLC15A2

3092. Transport of GluGlu, Extracellular (MAR10805)
   H+ [extracellular] + Glutamyl-Glutamate [extracellular] <-> H+ [cytosol] + Glutamyl-Glutamate [cytosol]
   Genes: SLC15A1 or SLC15A2

3093. Transport of GluIleLys, Extracellular (MAR10806)
   H+ [extracellular] + Glutamyl-Isoleucyl-Lysine [extracellular] <-> H+ [cytosol] + Glutamyl-Isoleucyl-Lysine [cytosol]
   Genes: SLC15A1 or SLC15A2

3094. Transport of GluLeu, Extracellular (MAR10807)
   H+ [extracellular] + Glutamyl-Leucine [extracellular] <-> H+ [cytosol] + Glutamyl-Leucine [cytosol]
   Genes: SLC15A1 or SLC15A2

3095. Transport of GluMet, Extracellular (MAR10808)
   H+ [extracellular] + Glutamyl-Methionine [extracellular] <-> H+ [cytosol] + Glutamyl-Methionine [cytosol]
   Genes: SLC15A1 or SLC15A2

3096. Transport of GluMetHis, Extracellular (MAR10809)
   H+ [extracellular] + Glutamyl-Methioninyl-Histidine [extracellular] <-> H+ [cytosol] + Glutamyl-Methioninyl-Histidine [cytosol]
   Genes: SLC15A1 or SLC15A2

3097. Transport of GluThr, Extracellular (MAR10810)
   H+ [extracellular] + Glutamyl-Threonine [extracellular] <-> H+ [cytosol] + Glutamyl-Threonine [cytosol]
   Genes: SLC15A1 or SLC15A2

3098. Transport of GluThrLys, Extracellular (MAR10811)
   H+ [extracellular] + Glutamyl-Threonyl-Lysine [extracellular] <-> H+ [cytosol] + Glutamyl-Threonyl-Lysine [cytosol]
   Genes: SLC15A1 or SLC15A2

3099. Transport of GluTrpAla, Extracellular (MAR10812)
   H+ [extracellular] + Glutamyl-Tryptophanyl-Alanine [extracellular] <-> H+ [cytosol] + Glutamyl-Tryptophanyl-Alanine [cytosol]
   Genes: SLC15A1 or SLC15A2

3100. Transport of GlyHisAsn, Extracellular (MAR10813)
   H+ [extracellular] + Glycyl-Histidyl-Asparagine [extracellular] <-> H+ [cytosol] + Glycyl-Histidyl-Asparagine [cytosol]
   Genes: SLC15A1 or SLC15A2

3101. Transport of GlyHisLys, Extracellular (MAR10814)
   H+ [extracellular] + Glycyl-Histidyl-Lysine [extracellular] <-> H+ [cytosol] + Glycyl-Histidyl-Lysine [cytosol]
   Genes: SLC15A1 or SLC15A2

3102. Transport of GlyLysCys, Extracellular (MAR10815)
   H+ [extracellular] + Glycyl-Lysyl-Cysteine [extracellular] <-> H+ [cytosol] + Glycyl-Lysyl-Cysteine [cytosol]
   Genes: SLC15A1 or SLC15A2

3103. Transport of GlyLysPhe, Extracellular (MAR10816)
   H+ [extracellular] + Glycyl-Lysyl-Phenylalanine [extracellular] <-> H+ [cytosol] + Glycyl-Lysyl-Phenylalanine [cytosol]
   Genes: SLC15A1 or SLC15A2

3104. Transport of GlyTyrLys, Extracellular (MAR10817)
   H+ [extracellular] + Glycyl-Tyrosyl-Lysine [extracellular] <-> H+ [cytosol] + Glycyl-Tyrosyl-Lysine [cytosol]
   Genes: SLC15A1 or SLC15A2

3105. Transport of GlyValHis, Extracellular (MAR10818)
   H+ [extracellular] + Glycyl-Valyl-Histidine [extracellular] <-> H+ [cytosol] + Glycyl-Valyl-Histidine [cytosol]
   Genes: SLC15A1 or SLC15A2

3106. Transport of HisArgCys, Extracellular (MAR10819)
   H+ [extracellular] + Histidyl-Arginyl-Cysteine [extracellular] <-> H+ [cytosol] + Histidyl-Arginyl-Cysteine [cytosol]
   Genes: SLC15A1 or SLC15A2

3107. Transport of HisArgSer, Extracellular (MAR10820)
   H+ [extracellular] + Histidyl-Arginyl-Serine [extracellular] <-> H+ [cytosol] + Histidyl-Arginyl-Serine [cytosol]
   Genes: SLC15A1 or SLC15A2

3108. Transport of HisAsp, Extracellular (MAR10821)
   H+ [extracellular] + Histidyl-Aspartate [extracellular] <-> H+ [cytosol] + Histidyl-Aspartate [cytosol]
   Genes: SLC15A1 or SLC15A2

3109. Transport of HisCysCys, Extracellular (MAR10822)
   H+ [extracellular] + Histidyl-Cystyl-Cysteine [extracellular] <-> H+ [cytosol] + Histidyl-Cystyl-Cysteine [cytosol]
   Genes: SLC15A1 or SLC15A2

3110. Transport of HisGlnAla, Extracellular (MAR10823)
   H+ [extracellular] + Histidyl-Glutaminyl-Alanine [extracellular] <-> H+ [cytosol] + Histidyl-Glutaminyl-Alanine [cytosol]
   Genes: SLC15A1 or SLC15A2

3111. Transport of HisGlu, Extracellular (MAR10824)
   H+ [extracellular] + Histidyl-Glutamate [extracellular] <-> H+ [cytosol] + Histidyl-Glutamate [cytosol]
   Genes: SLC15A1 or SLC15A2

3112. Transport of HisGluGln, Extracellular (MAR10825)
   H+ [extracellular] + Histidyl-Glutamyl-Glutamine [extracellular] <-> H+ [cytosol] + Histidyl-Glutamyl-Glutamine [cytosol]
   Genes: SLC15A1 or SLC15A2

3113. Transport of HisGlyLys, Extracellular (MAR10826)
   H+ [extracellular] + Histidyl-Glycyl-Lysine [extracellular] <-> H+ [cytosol] + Histidyl-Glycyl-Lysine [cytosol]
   Genes: SLC15A1 or SLC15A2

3114. Transport of HisHisLys, Extracellular (MAR10827)
   H+ [extracellular] + Histidyl-Histidyl-Lysine [extracellular] <-> H+ [cytosol] + Histidyl-Histidyl-Lysine [cytosol]
   Genes: SLC15A1 or SLC15A2

3115. Transport of HisLysAla, Extracellular (MAR10828)
   H+ [extracellular] + Histidyl-Lysyl-Alanine [extracellular] <-> H+ [cytosol] + Histidyl-Lysyl-Alanine [cytosol]
   Genes: SLC15A1 or SLC15A2

3116. Transport of HisLysGlu, Extracellular (MAR10829)
   H+ [extracellular] + Histidyl-Lysyl-Glutamate [extracellular] <-> H+ [cytosol] + Histidyl-Lysyl-Glutamate [cytosol]
   Genes: SLC15A1 or SLC15A2

3117. Transport of HisLysIle, Extracellular (MAR10830)
   H+ [extracellular] + Histidyl-Lysyl-Isoleucine [extracellular] <-> H+ [cytosol] + Histidyl-Lysyl-Isoleucine [cytosol]
   Genes: SLC15A1 or SLC15A2

3118. Transport of HisLysThr, Extracellular (MAR10831)
   H+ [extracellular] + Histidyl-Lysyl-Threonine [extracellular] <-> H+ [cytosol] + Histidyl-Lysyl-Threonine [cytosol]
   Genes: SLC15A1 or SLC15A2

3119. Transport of HisLysVal, Extracellular (MAR10832)
   H+ [extracellular] + Histidyl-Lysyl-Valine [extracellular] <-> H+ [cytosol] + Histidyl-Lysyl-Valine [cytosol]
   Genes: SLC15A1 or SLC15A2

3120. Transport of HisMet, Extracellular (MAR10833)
   H+ [extracellular] + Histidyl-Methionine [extracellular] <-> H+ [cytosol] + Histidyl-Methionine [cytosol]
   Genes: SLC15A1 or SLC15A2

3121. Transport of HisMetGln, Extracellular (MAR10834)
   H+ [extracellular] + Histidyl-Methionyl-Glutamine [extracellular] <-> H+ [cytosol] + Histidyl-Methionyl-Glutamine [cytosol]
   Genes: SLC15A1 or SLC15A2

3122. Transport of HisPheArg, Extracellular (MAR10835)
   H+ [extracellular] + Histidyl-Phenylalanyl-Arginine [extracellular] <-> H+ [cytosol] + Histidyl-Phenylalanyl-Arginine [cytosol]
   Genes: SLC15A1 or SLC15A2

3123. Transport of HisProLys, Extracellular (MAR10836)
   H+ [extracellular] + Histidyl-Prolyl-Lysine [extracellular] <-> H+ [cytosol] + Histidyl-Prolyl-Lysine [cytosol]
   Genes: SLC15A1 or SLC15A2

3124. Transport of HisTrpHis, Extracellular (MAR10837)
   H+ [extracellular] + Histidyl-Tryptophanyl-Histidine [extracellular] <-> H+ [cytosol] + Histidyl-Tryptophanyl-Histidine [cytosol]
   Genes: SLC15A1 or SLC15A2

3125. Transport of IleArgIle, Extracellular (MAR10838)
   H+ [extracellular] + Isoleucyl-Arginyl-Isoleucine [extracellular] <-> H+ [cytosol] + Isoleucyl-Arginyl-Isoleucine [cytosol]
   Genes: SLC15A1 or SLC15A2

3126. Transport of IleAsnHis, Extracellular (MAR10839)
   H+ [extracellular] + Isoleucyl-Asparaginyl-Histidine [extracellular] <-> H+ [cytosol] + Isoleucyl-Asparaginyl-Histidine [cytosol]
   Genes: SLC15A1 or SLC15A2

3127. Transport of IleAsp, Extracellular (MAR10840)
   H+ [extracellular] + Isolecyl-Aspartate [extracellular] <-> H+ [cytosol] + Isolecyl-Aspartate [cytosol]
   Genes: SLC15A1 or SLC15A2

3128. Transport of IleGlnGlu, Extracellular (MAR10841)
   H+ [extracellular] + Isolecyl-Glutaminyl-Glutamate [extracellular] <-> H+ [cytosol] + Isolecyl-Glutaminyl-Glutamate [cytosol]
   Genes: SLC15A1 or SLC15A2

3129. Transport of IleGlyArg, Extracellular (MAR10842)
   H+ [extracellular] + Isolecyl-Glycyl-Arginine [extracellular] <-> H+ [cytosol] + Isolecyl-Glycyl-Arginine [cytosol]
   Genes: SLC15A1 or SLC15A2

3130. Transport of IleProLys, Extracellular (MAR10843)
   H+ [extracellular] + Isolecyl-Prolyl-Lysine [extracellular] <-> H+ [cytosol] + Isolecyl-Prolyl-Lysine [cytosol]
   Genes: SLC15A1 or SLC15A2

3131. Transport of IleSerArg, Extracellular (MAR10844)
   H+ [extracellular] + Isolecyl-Seryl-Arginine [extracellular] <-> H+ [cytosol] + Isolecyl-Seryl-Arginine [cytosol]
   Genes: SLC15A1 or SLC15A2

3132. Transport of IleTrpTyr, Extracellular (MAR10845)
   H+ [extracellular] + Isolecyl-Tryptophanyl-Tyrosine [extracellular] <-> H+ [cytosol] + Isolecyl-Tryptophanyl-Tyrosine [cytosol]
   Genes: SLC15A1 or SLC15A2

3133. Transport of LeuAlaArg, Extracellular (MAR10846)
   H+ [extracellular] + Leucyl-Alanyl-Arginine [extracellular] <-> H+ [cytosol] + Leucyl-Alanyl-Arginine [cytosol]
   Genes: SLC15A1 or SLC15A2

3134. Transport of LeuAsnAsp, Extracellular (MAR10847)
   H+ [extracellular] + Leucyl-Asparaginyl-Aspartate [extracellular] <-> H+ [cytosol] + Leucyl-Asparaginyl-Aspartate [cytosol]
   Genes: SLC15A1 or SLC15A2

3135. Transport of LeuAspLys, Extracellular (MAR10848)
   H+ [extracellular] + Leucyl-Aspartyl-Lysine [extracellular] <-> H+ [cytosol] + Leucyl-Aspartyl-Lysine [cytosol]
   Genes: SLC15A1 or SLC15A2

3136. Transport of LeuLeuTrp, Extracellular (MAR10849)
   H+ [extracellular] + Leucyl-Leucyl-Tryptophan [extracellular] <-> H+ [cytosol] + Leucyl-Leucyl-Tryptophan [cytosol]
   Genes: SLC15A1 or SLC15A2

3137. Transport of LeuPro, Extracellular (MAR10850)
   H+ [extracellular] + Leucyl-Proline [extracellular] <-> H+ [cytosol] + Leucyl-Proline [cytosol]
   Genes: SLC15A1 or SLC15A2

3138. Transport of LeuProArg, Extracellular (MAR10851)
   H+ [extracellular] + Leucyl-Prolyl-Arginine [extracellular] <-> H+ [cytosol] + Leucyl-Prolyl-Arginine [cytosol]
   Genes: SLC15A1 or SLC15A2

3139. Transport of LeuSerTrp, Extracellular (MAR10852)
   H+ [extracellular] + Leucyl-Seryl-Tryptophan [extracellular] <-> H+ [cytosol] + Leucyl-Seryl-Tryptophan [cytosol]
   Genes: SLC15A1 or SLC15A2

3140. Transport of LeuTrp, Extracellular (MAR10853)
   H+ [extracellular] + Leucyl-Tryptophan [extracellular] <-> H+ [cytosol] + Leucyl-Tryptophan [cytosol]
   Genes: SLC15A1 or SLC15A2

3141. Transport of LeuTrpArg, Extracellular (MAR10854)
   H+ [extracellular] + Leucyl-Tryptophanyl-Arginine [extracellular] <-> H+ [cytosol] + Leucyl-Tryptophanyl-Arginine [cytosol]
   Genes: SLC15A1 or SLC15A2

3142. Transport of Leutyrtyr, Extracellular (MAR10855)
   H+ [extracellular] + Leucyl-Tyrosyl-Tyrosine [extracellular] <-> H+ [cytosol] + Leucyl-Tyrosyl-Tyrosine [cytosol]
   Genes: SLC15A1 or SLC15A2

3143. Transport of LeuVal, Extracellular (MAR10856)
   H+ [extracellular] + Leucyl-Valine [extracellular] <-> H+ [cytosol] + Leucyl-Valine [cytosol]
   Genes: SLC15A1 or SLC15A2

3144. Transport of LysArgLeu, Extracellular (MAR10857)
   H+ [extracellular] + Lysyl-Arginyl-Leucine [extracellular] <-> H+ [cytosol] + Lysyl-Arginyl-Leucine [cytosol]
   Genes: SLC15A1 or SLC15A2

3145. Transport of LysCysHis, Extracellular (MAR10858)
   H+ [extracellular] + Lysyl-Cysteinyl-Histidine [extracellular] <-> H+ [cytosol] + Lysyl-Cysteinyl-Histidine [cytosol]
   Genes: SLC15A1 or SLC15A2

3146. Transport of LysGlnPhe, Extracellular (MAR10859)
   H+ [extracellular] + Lysyl-Glutaminyl-Phenylalanine [extracellular] <-> H+ [cytosol] + Lysyl-Glutaminyl-Phenylalanine [cytosol]
   Genes: SLC15A1 or SLC15A2

3147. Transport of LysGluGlu, Extracellular (MAR10860)
   H+ [extracellular] + Lysyl-Glutamyl-Glutamate [extracellular] <-> H+ [cytosol] + Lysyl-Glutamyl-Glutamate [cytosol]
   Genes: SLC15A1 or SLC15A2